One subsystem of GCF_964063755.1_Latilactobacillus_sakei_CIRM-BIA1912_protein_gapfilled_noO2_appliedMedium (Shinzen31/models_gapfilled), a genome-scale metabolic model of an organism or community that the file does not name: 10 reactions and 8 genes.
The model file names no subsystems; reactions are grouped by the subsystem or pathway that their identifiers have in BiGG, VMH, KEGG or MetaCyc, so a group may be only a fragment of its pathway.

- NAD + L-Proline ⇌ NADH + 1-Pyrroline-5-carboxylate + 2 H+ in the cytosol. L-Proline:NAD+ 5-oxidoreductase (EC 1.5.1.2), encoded by WP_099947743.1.
- NADP + L-Proline ⇌ NADPH + 2 H+ + 1-Pyrroline-5-carboxylate in the cytosol. L-Proline:NADP+ 5-oxidoreductase (EC 1.5.1.2), encoded by WP_099947743.1.
- Creatinine + H2O + H+ ⇌ N-Methylhydantoin + NH3 in the cytosol. Creatinine iminohydrolase (EC 3.5.4.1, 3.5.4.21), encoded by WP_076632376.1.
- H2O + L-Arginine → Citrulline + NH3 in the cytosol. L-Arginine iminohydrolase (EC 3.5.3.6), encoded by WP_056947797.1.
- N-Acetyl-L-citrulline + H2O ⇌ Acetate + Citrulline in the cytosol. N-acetyl-L-citrulline amidohydrolase (EC 3.5.1.16), encoded by WP_082267808.1.
- N-Acetylornithine + H2O ⇌ Acetate + Ornithine in the cytosol. N2-Acetyl-L-ornithine amidohydrolase (EC 3.5.1.14, 3.5.1.16), encoded by WP_082267808.1.
- Ornithine + Carbamoylphosphate → Phosphate + H+ + Citrulline in the cytosol. Carbamoyl-phosphate:L-ornithine carbamoyltransferase (EC 2.1.3.3), encoded by WP_011374080.1.
- Acetyl-CoA + L-Glutamate → N-Acetyl-L-glutamate + CoA + H+ in the cytosol. Acetyl-CoA:L-glutamate N-acetyltransferase (EC 2.3.1.1), encoded by WP_016265581.1.
- Agmatine + H2O → N-Carbamoylputrescine + NH3 in the cytosol. Agmatine iminohydrolase (EC 3.5.3.12), encoded by WP_099947170.1 or WP_099947168.1.
- L-Glutamate5-semialdehyde → H2O + H+ + 1-Pyrroline-5-carboxylate in the cytosol. L-glutamate 5-semialdehyde dehydratase (spontaneous), no gene assigned.

Genes: WP_099947743.1, WP_076632376.1, WP_056947797.1, WP_082267808.1, WP_016265581.1, WP_099947170.1, WP_099947168.1, WP_011374080.1

Subsystem: Arginine and proline metabolism